# De Novo Triacylglycerol Biosynthesis TG(20:0/22:5(4Z,7Z,10Z,13Z,16Z)/22:5(7Z,10Z,13Z,16Z,19Z)) (SMP0019338, PW020213)

Organism: Homo sapiens
Category: Metabolite Pathway / Metabolic

## Summary
A triglyceride (TG, triacylglycerol, TAG, or triacylglyceride) is an ester derived from glycerol and three fatty acids. Triglycerides are the main constituents of body fat in humans and other animals, as well as vegetable fat. They are also present in the blood to enable the bidirectional transference of adipose fat and blood glucose from the liver, and are a major component of human skin oils. (Wikipedia) De novo biosynthesis of triglycerides is also known as the phosphatidic acid pathway, and it is mainly associated with the liver and adipose tissue. All membrane-localized enzymes are coloured dark green in the image. First, dihydroxyacetone phosphate (or glycerone phosphate) from glycolysis is used by the cytosolic enzyme glycerol-3-phosphate dehydrogenase [NAD(+)] to synthesize sn-glycerol 3-phosphate. Second, the mitochondrial outer membrane enzyme glycerol-3-phosphate acyltransferase esterifies an acyl-group to the sn-1 position of sn-glycerol 3-phosphate to form 1-acyl-sn-glycerol 3-phosphate (lysophosphatidic acid or LPA). The next three steps are localized to the endoplasmic reticulum membrane. The enzyme 1-acyl-sn-glycerol-3-phosphate acyltransferase converts LPA into phosphatidic acid (1,2-diacyl-sn-glycerol 3-phosphate) by esterifying an acyl-group to the sn-2 position of the glycerol backbone. Next, magnesium-dependent phosphatidate phosphatase catalyzes the conversion of phosphatidic acid into diacylglycerol. Last, the enzyme diacylglycerol O-acyltransferase synthesizes triacylglycerol from diacylglycerol and a fatty acyl-CoA.

## Proteins
Glycerol-3-phosphate acyltransferase 1, mitochondrial (GPAM, Q9HCL2); Glycerol-3-phosphate dehydrogenase [NAD(+)], cytoplasmic (GPD1, P21695); 1-acyl-sn-glycerol-3-phosphate acyltransferase alpha (AGPAT1, Q99943); Diacylglycerol O-acyltransferase 1 (DGAT1, O75907); Phosphatidate phosphatase LPIN1 (LPIN1, Q14693)

## Metabolites
Clupanodonoyl-CoA; Coenzyme A; DG(20:0/22:5(4Z,7Z,10Z,13Z,16Z)/0:0); Dihydroxyacetone phosphate; Eicosanoyl-CoA; Glycerol 3-phosphate; Hydrogen Ion; LPA(20:0/0:0); NAD; NADH; Osbondoyl-CoA; PA(20:0/22:5(4Z,7Z,10Z,13Z,16Z)); Phosphate; TG(20:0/22:5(4Z,7Z,10Z,13Z,16Z)/22:5(7Z,10Z,13Z,16Z,19Z)); Water

## Reactions
1. NADH + Dihydroxyacetone phosphate + Hydrogen Ion => NAD + Glycerol 3-phosphate; enzyme: Glycerol-3-phosphate dehydrogenase [NAD(+)], cytoplasmic (GPD1)
2. Eicosanoyl-CoA + Glycerol 3-phosphate => Coenzyme A + LPA(20:0/0:0); enzyme: Glycerol-3-phosphate acyltransferase 1, mitochondrial (GPAM)
3. LPA(20:0/0:0) + Osbondoyl-CoA => Coenzyme A + PA(20:0/22:5(4Z,7Z,10Z,13Z,16Z)); enzyme: 1-acyl-sn-glycerol-3-phosphate acyltransferase alpha (AGPAT1)
4. Water + PA(20:0/22:5(4Z,7Z,10Z,13Z,16Z)) => DG(20:0/22:5(4Z,7Z,10Z,13Z,16Z)/0:0) + Phosphate; enzyme: Phosphatidate phosphatase LPIN1 (LPIN1)
5. Clupanodonoyl-CoA + DG(20:0/22:5(4Z,7Z,10Z,13Z,16Z)/0:0) => Coenzyme A + TG(20:0/22:5(4Z,7Z,10Z,13Z,16Z)/22:5(7Z,10Z,13Z,16Z,19Z)); enzyme: Diacylglycerol O-acyltransferase 1 (DGAT1)

## Linked pathways
Glycolysis via Dihydroxyacetone phosphate

## References
PMID 18238778, PMID 21873652, PMID 16214399, PMID 8944226, PMID 24549054, PMID 7772607, PMID 14702039, PMID 17974005